Generated from BioCyc Pathway/Genome Database (bernardnguyen/RetSynth): thyronamine and iodothyronamine metabolism
Organism: an organism or community that the file does not name
12 reactions and 3 genes.

reaction | equation | compartment | EC | gene rule | PMID
RXN-12044: 3,3',5,5'-tetraiodothyronamine 5-deiodinase | 3,3',5,5'-tetraiodothyronamine + a reduced electron acceptor -> 3,3',5'-triiodothyronamine + an oxidized electron acceptor + iodide + H+ | CCO-CYTOSOL | - | HS11928 | -
RXN-12046: 3,3',5'-triiodothyronamine 5'-deiodinase | 3,3',5'-triiodothyronamine + a reduced electron acceptor -> 3,3'-diiodothyronamine + an oxidized electron acceptor + iodide + H+ | CCO-CYTOSOL | - | (HS00008) or (G-12441) | -
RXN-12048: 3,3'-diiodothyronamine 3-deiodinase | 3,3'-diiodothyronamine + a reduced electron acceptor -> 3'-iodothyronamine + an oxidized electron acceptor + iodide + H+ | CCO-CYTOSOL | - | HS11928 | -
RXN-12050: 3'-iodothyronamine deiodinase | 3'-iodothyronamine + a reduced electron acceptor -> thyronamine + an oxidized electron acceptor + iodide + H+ | CCO-CYTOSOL | - | - | -
RXN-12047: 3,3'-diiodothyronamine 3'-deiodinase | 3,3'-diiodothyronamine + a reduced electron acceptor -> 3-iodothyronamine + an oxidized electron acceptor + iodide + H+ | CCO-CYTOSOL | - | G-12441 | -
RXN-12049: 3-iodothyronamine deiodinase | 3-iodothyronamine + a reduced electron acceptor -> thyronamine + an oxidized electron acceptor + iodide + H+ | CCO-CYTOSOL | - | HS11928 | -
RXN-12053: 3,3',5'-triiodothyronamine 3-deiodinase | 3,3',5'-triiodothyronamine + a reduced electron acceptor -> 3',5'-diiodothyronamine + an oxidized electron acceptor + iodide + H+ | CCO-CYTOSOL | - | HS11928 | -
RXN-12054: 3',5'-diiodothyronamine 5'-deiodinase | 3',5'-diiodothyronamine + a reduced electron acceptor -> 3'-iodothyronamine + an oxidized electron acceptor + iodide + H+ | CCO-CYTOSOL | - | (HS00008) or (G-12441) | -
RXN-12043: 3,3',5,5'-tetraiodothyronamine 5'-deiodinase | 3,3',5,5'-tetraiodothyronamine + a reduced electron acceptor -> 3,3',5-triiodothyronamine + an oxidized electron acceptor + iodide + H+ | CCO-CYTOSOL | - | - | -
RXN-12045: 3,3',5-triiodothyronamine 5-deiodinase | 3,3',5-triiodothyronamine + a reduced electron acceptor -> 3,3'-diiodothyronamine + an oxidized electron acceptor + iodide + H+ | CCO-CYTOSOL | - | (HS11928) or (G-12441) | -
RXN-12051: 3,3',5-triiodothyronamine 3'-deiodinase | 3,3',5-triiodothyronamine + a reduced electron acceptor -> 3,5-diiodothyronamine + an oxidized electron acceptor + iodide + H+ | CCO-CYTOSOL | - | - | -
RXN-12052: 3,5-diiodothyronamine 5-deiodinase | 3,5-diiodothyronamine + a reduced electron acceptor -> 3-iodothyronamine + an oxidized electron acceptor + iodide + H+ | CCO-CYTOSOL | - | (HS11928) or (G-12441) | -